Xylan Metabolism in an organism or community that the file does not name
Subsystem of C2M11 (sirno/niche_expansion_data), a genome-scale metabolic model of an organism or community that the file does not name. It holds 4 reactions and 2 genes.
The model file names no subsystems; reactions are grouped by the subsystem or pathway that their identifiers have in BiGG, VMH, KEGG or MetaCyc, so a group may be only a fragment of its pathway.

- H2O + Xylan (4 backbone units, 1 glcur side chain) ⇌ D-Glucuronate + Xylotetraose in the cytosol. Alpha-glucuronidase, de-branching xylan, no gene assigned.
- 3 H2O + Xylotetraose ⇌ 4 D-Xylose in the cytosol. Exo-xylosidase, encoded by SEED_fig_6666666_304725_peg_3121 or SEED_fig_6666666_304725_peg_633.
- 2 H2O + Xylotriose ⇌ 3 D-Xylose in the cytosol. Exo-xylosidase, encoded by SEED_fig_6666666_304725_peg_3121 or SEED_fig_6666666_304725_peg_633.
- H2O + Xylobiose ⇌ 2 D-Xylose in the cytosol. Exo-xylosidase, encoded by SEED_fig_6666666_304725_peg_3121 or SEED_fig_6666666_304725_peg_633.

Genes: SEED_fig_6666666_304725_peg_3121, SEED_fig_6666666_304725_peg_633